seed:pyrimidine conversions/UMP to Uracil in Escherichia coli K-12
Subsystem of Escherichia coli str. K-12 substr. MG1655 (brsynth/rpExtractSink), a genome-scale metabolic model of Escherichia coli K-12. It holds 38 reactions and 31 genes.
The model file names no subsystems; reactions are grouped by the subsystem or pathway that their identifiers have in BiGG, VMH, KEGG or MetaCyc, so a group may be only a fragment of its pathway.

1. R16AA0DCC, EC 2.7.4.6
   dCTP + ADP <=> ATP + dCDP  (cytoplasm)
   Genes: KAD_ECOLI or NDK_ECOLI
   Rhea 27678, 27679; KEGG R02326; MetaNetX MNXR101939

2. RBCD1B1DF, EC 2.7.4.13, 2.7.4.14, 2.7.4.25
   dCMP + ATP <=> dCDP + ADP  (cytoplasm)
   Genes: KCY_ECOLI
   Rhea 25094, 25095; KEGG R01665; MetaNetX MNXR97053

3. R1CA49BF6, EC 2.7.4.12, 2.7.4.13, 2.7.4.9
   dTDP + ADP <=> dTMP + ATP  (cytoplasm)
   Genes: KTHY_ECOLI
   Rhea 13517, 13518; KEGG R02094; MetaNetX MNXR97804

4. R717DC0DD, EC 3.1.3.35, 3.1.3.5, 3.1.3.89
   H2O + dTMP => thymidine + phosphate  (cytoplasm)
   Genes: 5DNU_ECOLI or SURE_ECOLI or YJJG_ECOLI
   Rhea 11080, 11081; KEGG R01569; MetaNetX MNXR102035

5. R3FBBF52, EC 2.7.1.145, 2.7.1.21
   ATP + thymidine => H(+) + dTMP + ADP  (cytoplasm)
   Genes: KITH_ECOLI
   Rhea 19129, 19130; KEGG R01567; MetaNetX MNXR104885

6. RFC97B382, EC 2.4.2.2, 2.4.2.3, 2.4.2.4
   2-deoxy-D-ribose 1-phosphate + thymine <=> thymidine + phosphate  (cytoplasm)
   Genes: TYPH_ECOLI
   KEGG R01570; MetaNetX MNXR138868

7. R27F05BF6, EC 3.6.1.12, 3.6.1.65, 3.6.1.9
   H2O + dCTP => H(+) + diphosphate + dCMP  (cytoplasm)
   Genes: MAZG_ECOLI or NUDG_ECOLI or NUDI_ECOLI
   Rhea 22636, 22637; KEGG R01668; MetaNetX MNXR97203

8. RA49CA54F, EC 3.1.3.5, 3.1.3.89
   H2O + dCMP => 2'-deoxycytidine + phosphate  (cytoplasm)
   Genes: 5DNU_ECOLI or SURE_ECOLI
   Rhea 29363, 29364; KEGG R01664; MetaNetX MNXR102033

9. RDAE77DD2, EC 3.5.4.5
   H(+) + H2O + 2'-deoxycytidine => NH4(+) + 2'-deoxyuridine  (cytoplasm)
   Genes: CDD_ECOLI
   Rhea 13433, 13434; KEGG R02485; MetaNetX MNXR97207

10. R13E232DF, EC 2.4.2.1, 2.4.2.2, 2.4.2.23, 2.4.2.3, 2.4.2.4
   2-deoxy-D-ribose 1-phosphate + uracil <=> 2'-deoxyuridine + phosphate  (cytoplasm)
   Genes: DEOD_ECOLI or TYPH_ECOLI
   KEGG R02484; MetaNetX MNXR138258

11. RA1A091DF, EC 2.7.1.145, 2.7.1.21
   ATP + 2'-deoxyuridine => H(+) + dUMP + ADP  (cytoplasm)
   Genes: KITH_ECOLI
   Rhea 28206, 28207; KEGG R02099; MetaNetX MNXR97817

12. R5A65F96F, EC 2.7.4.13, 2.7.4.4, 2.7.4.9
   dUMP + ATP <=> dUDP + ADP  (cytoplasm)
   Genes: PYRH_ECOLI
   Rhea 30655, 30656; KEGG R02098; MetaNetX MNXR105160

13. R887C9CD5, EC 2.7.4.6
   ATP + dUDP <=> dUTP + ADP  (cytoplasm)
   Genes: KAD_ECOLI or NDK_ECOLI
   Rhea 28582, 28583; KEGG R02331; MetaNetX MNXR101938

14. R40C94460, EC 3.1.3.5
   H2O + UMP => uridine + phosphate  (periplasmic space)
   Genes: APHA_ECOLI or USHA_ECOLI
   Rhea 29359, 29360; KEGG R00963; MetaNetX MNXR102032

15. R499438FB, EC 6.3.4.2
   UTP + H2O + ATP + L-glutamine => 2 H(+) + CTP + ADP + L-glutamate + phosphate  (cytoplasm)
   Genes: PYRG_ECOLI
   Rhea 26426, 26427; KEGG R00573; MetaNetX MNXR96945

16. R3B0400F0, EC 2.7.4.6
   CDP + ATP <=> CTP + ADP  (cytoplasm)
   Genes: KAD_ECOLI or NDK_ECOLI
   Rhea 25237, 25238; KEGG R00570; MetaNetX MNXR101936

17. RB48251FC, EC 3.6.1.15, 3.6.1.5
   H2O + CTP => H(+) + CDP + phosphate  (cytoplasm)
   Genes: RSGA_ECOLI
   Rhea 29387, 29388; KEGG R00569; MetaNetX MNXR102045

18. RBC3CBF86, EC 2.7.4.14, 2.7.4.25
   CDP + ADP <=> ATP + CMP  (cytoplasm)
   Genes: KCY_ECOLI
   Rhea 11600, 11601; KEGG R00512; MetaNetX MNXR97047

19. R7C854D89, EC 3.1.3.35, 3.1.3.5, 3.1.3.89
   H2O + dTMP => thymidine + phosphate  (periplasmic space)
   Genes: APHA_ECOLI or USHA_ECOLI
   Rhea 11080, 11081; KEGG R01569; MetaNetX MNXR102035

20. R92238BAC, EC 3.1.4.16
   H2O + 2',3'-cyclic CMP => H(+) + 3'-CMP  (periplasmic space)
   Genes: CPDB_ECOLI
   Rhea 27882, 27883; KEGG R03929; MetaNetX MNXR94724

21. R2DEA73AC, EC 3.1.3.6
   H2O + 3'-CMP => cytidine + phosphate  (periplasmic space)
   Genes: CPDB_ECOLI
   Rhea 27894, 27895; KEGG R02370; MetaNetX MNXR94934

22. RC8AE5CC9, EC 3.5.4.13
   H(+) + H2O + dCTP => NH4(+) + dUTP  (cytoplasm)
   Genes: DCD_ECOLI
   Rhea 22680, 22681; KEGG R02325; MetaNetX MNXR97201

23. RD4FECEA7, EC 1.6.4.5, 1.8.1.9
   thioredoxin disulfide + NADPH => NADP(+) + thioredoxin  (cytoplasm)
   Genes: (THIO2_ECOLI and TRXB_ECOLI) or (THIO_ECOLI and TRXB_ECOLI)
   KEGG R02016; MetaNetX MNXR104766

24. RD9B8313F, EC 2.7.4.6
   UTP + ADP <=> UDP + ATP  (cytoplasm)
   Genes: KAD_ECOLI or NDK_ECOLI
   Rhea 25098, 25099; KEGG R00156; MetaNetX MNXR101935

25. RE4782928, EC 3.1.3.5, 3.1.3.91
   H2O + CMP => cytidine + phosphate  (periplasmic space)
   Genes: APHA_ECOLI or USHA_ECOLI
   Rhea 29367, 29368; KEGG R00511; MetaNetX MNXR102034

26. RE5A4E7E2, EC 3.1.3.5, 3.1.3.89
   H2O + dCMP => 2'-deoxycytidine + phosphate  (periplasmic space)
   Genes: APHA_ECOLI or USHA_ECOLI
   Rhea 29363, 29364; KEGG R01664; MetaNetX MNXR102033

27. RE6030202, EC 3.1.3.5, 3.1.3.91
   H2O + CMP => cytidine + phosphate  (cytoplasm)
   Genes: SURE_ECOLI
   Rhea 29367, 29368; KEGG R00511; MetaNetX MNXR102034

28. R9D786FE4, EC 3.2.2.3, 3.2.2.8
   H2O + cytidine => D-ribose + cytosine  (cytoplasm)
   Genes: RIHA_ECOLI or RIHB_ECOLI or RIHC_ECOLI
   Rhea 27958, 27959; KEGG R02137; MetaNetX MNXR97040

29. R4CA6511B, EC 3.5.4.1
   H(+) + H2O + cytosine => NH4(+) + uracil  (cytoplasm)
   Genes: CODA_ECOLI
   Rhea 20605, 20606; KEGG R00974; MetaNetX MNXR96927

30. RE96CC037, EC 2.4.2.9
   uracil + 5-phospho-alpha-D-ribose 1-diphosphate => diphosphate + UMP  (cytoplasm)
   Genes: UPP_ECOLI
   Rhea 13017, 13018; KEGG R00966; MetaNetX MNXR105142

31. RAA59B1A1, EC 3.1.3.5
   H2O + UMP => uridine + phosphate  (cytoplasm)
   Genes: SURE_ECOLI or YJJG_ECOLI
   Rhea 29359, 29360; KEGG R00963; MetaNetX MNXR102032

32. R3F42BDA9, EC 2.7.1.48
   uridine + GTP => H(+) + GDP + UMP  (cytoplasm)
   Genes: URK_ECOLI
   Rhea 27650, 27651; KEGG R00968; MetaNetX MNXR105163

33. REE8C2F97, EC 3.2.2.3
   H2O + uridine => uracil + D-ribose  (cytoplasm)
   Genes: RIHA_ECOLI or RIHB_ECOLI or RIHC_ECOLI
   Rhea 15577, 15578; KEGG R01080; MetaNetX MNXR105161

34. RFB2F9386, EC 2.4.2.2, 2.4.2.3
   uracil + alpha-D-ribose 1-phosphate <=> uridine + phosphate  (cytoplasm)
   Genes: UDP_ECOLI
   Rhea 24388, 24389; KEGG R01876; MetaNetX MNXR103377

35. RC8BC298A, EC 2.7.1.213, 2.7.1.48
   cytidine + GTP => H(+) + GDP + CMP  (cytoplasm)
   Genes: URK_ECOLI
   Rhea 28162, 28163; KEGG R00517; MetaNetX MNXR97042

36. RFD334FED, EC 3.5.4.5
   H(+) + H2O + cytidine => NH4(+) + uridine  (cytoplasm)
   Genes: CDD_ECOLI
   Rhea 16069, 16070; KEGG R01878; MetaNetX MNXR97039

37. RFADAB945, EC 3.1.4.16
   H2O + 2',3'-cyclic UMP => H(+) + 3'-UMP  (periplasmic space)
   Genes: CPDB_ECOLI
   Rhea 27878, 27879; KEGG R03538; MetaNetX MNXR94723

38. RDD3892A5, EC 3.1.3.6
   H2O + 3'-UMP => uridine + phosphate  (periplasmic space)
   Genes: CPDB_ECOLI
   Rhea 27890, 27891; KEGG R01877; MetaNetX MNXR94932

Genes: DEOD_ECOLI, TYPH_ECOLI, KAD_ECOLI, NDK_ECOLI, KTHY_ECOLI, MAZG_ECOLI, NUDG_ECOLI, NUDI_ECOLI, CPDB_ECOLI, URK_ECOLI, KITH_ECOLI, APHA_ECOLI, USHA_ECOLI, PYRG_ECOLI, CODA_ECOLI, PYRH_ECOLI, 5DNU_ECOLI, SURE_ECOLI, YJJG_ECOLI, RIHA_ECOLI, RIHB_ECOLI, RIHC_ECOLI, RSGA_ECOLI, KCY_ECOLI, DCD_ECOLI, THIO2_ECOLI, TRXB_ECOLI, THIO_ECOLI, CDD_ECOLI, UPP_ECOLI, UDP_ECOLI